Phenylobacterium-zucineum (paromita98/RECONSTRUCTION-OF-GENOME-SCALE-METABOLIC-MODEL): glycogen degradation I
Organism: Phenylobacterium zucineum
17 reactions and 2 genes.

1. sucrose glucohydrolase (rxn00575_c0), EC 3.2.1.20
   H2O + Sucrose => D-Glucose + D-Fructose  (cytosol)
   Genes: NC_011144_1_3567905_3569395

2. ATP:D-glucose 6-phosphotransferase (rxn00216_c0), EC 2.7.1.1, 2.7.1.2
   D-Glucose + ATP => H+ + ADP + D-glucose-6-phosphate  (cytosol)
   Genes: NC_011144_1_3685032_3684079

3. alpha-D-Glucose 1-phosphate 1,6-phosphomutase (rxn00704_c0), EC 5.4.2.2, 2.7.5.1
   Glucose-1-phosphate <=> D-glucose-6-phosphate  (cytosol)

4. D-Ribose 1,5-phosphomutase (rxn00778_c0), EC 5.4.2.2, 2.7.5.1
   Ribose 1-phosphate <=> ribose-5-phosphate  (cytosol)

5. alpha-D-Hexose 1-phosphate 1,6-phosphomutase (rxn02379_c0), EC 5.4.2.2, 2.7.5.1
   alpha-D-Hexose 1-phosphate <=> alpha-D-Hexose 6-phosphate  (cytosol)

6. Maltodextrin glucosidase (maltotriose) (rxn05746_c0), EC 3.2.1.20
   H2O + Amylotriose => D-Glucose + Maltose  (cytosol)
   Genes: NC_011144_1_3567905_3569395

7. maltose glucohydrolase (rxn00022_c0), EC 3.2.1.20
   H2O + Maltose => 2 D-Glucose  (cytosol)
   Genes: NC_011144_1_3567905_3569395

8. Maltodextrin glucosidase (dextrin) (rxn09989_c0), EC 3.2.1.20
   5 H2O + Dextrin => 6 D-Glucose  (cytosol)
   Genes: NC_011144_1_3567905_3569395

9. alpha-D-glucose 1,6-phosphomutase (rxn12204_c0), EC 5.4.2.2, 2.7.5.1
   Glucose-1-phosphate <=> beta-D-Glucose 6-phosphate  (cytosol)

10. maltose glucohydrolase (rxn15010_c0), EC 3.2.1.20
   H2O + alpha-Maltose => 2 ALPHA-D-GLUCOSE  (cytosol)
   Genes: NC_011144_1_3567905_3569395

11. ATP:alpha-D-glucose 6-phosphotransferase (rxn15249_c0), EC 2.7.1.1, 2.7.1.2
   ATP + ALPHA-D-GLUCOSE => H+ + ADP + 6-O-phosphonato-alpha-D-glucopyranose  (cytosol)
   Genes: NC_011144_1_3685032_3684079

12. maltose glucohydrolase (rxn15011_c0), EC 3.2.1.20
   H2O + beta-Maltose => 2 ALPHA-D-GLUCOSE  (cytosol)
   Genes: NC_011144_1_3567905_3569395

13. sucrose glucohydrolase (rxn15067_c0), EC 3.2.1.20
   H2O + Sucrose => beta-D-Glucose + D-Fructose  (cytosol)
   Genes: NC_011144_1_3567905_3569395

14. ATP:beta-D-glucose 6-phosphotransferase (rxn01169_c0), EC 2.7.1.1, 2.7.1.2
   beta-D-Glucose + ATP => H+ + ADP + beta-D-Glucose 6-phosphate  (cytosol)
   Genes: NC_011144_1_3685032_3684079

15. sucrose glucohydrolase (rxn15068_c0), EC 3.2.1.20
   H2O + Sucrose => D-Fructose + ALPHA-D-GLUCOSE  (cytosol)
   Genes: NC_011144_1_3567905_3569395

16. D-Ribose 1,5-phosphomutase (rxn15115_c0), EC 5.4.2.2, 2.7.5.1
   Ribose 1-phosphate <=> alpha-D-Ribose 5-phosphate  (cytosol)

17. maltodextrin glucosidase (rxn90024_c0), EC 3.2.1.20
   3 H2O + Maltodextrin => 4 D-Glucose  (cytosol)
   Genes: NC_011144_1_3567905_3569395

Genes: NC_011144_1_3567905_3569395, NC_011144_1_3685032_3684079